AGORA2 Streptococcus sp GMD5S: Purine catabolism
Organism: Streptococcus sp GMD5S
8 reactions and 7 genes.

reaction | equation | compartment | EC | gene rule | PMID
5aizc decarboxylase | 5-amino-1-(5-phospho-D-ribosyl)imidazole-4-carboxylate + H+ → 5-amino-1-(5-phospho-D-ribosyl)imidazole + CO2 | cytosol | 4.1.1.21 | (GMD5S_RS0206675 and GMD5S_RS0206670) or GMD5S_RS0206675 or GMD5S_RS0206670 | -
5-Nucleotidase (IMP) | H2O + IMP → Inosine + phosphate | cytosol | 3.1.3.5, 3.1.3.99 | GMD5S_RS0207535 | -
Purine-Nucleoside Phosphorylase (Inosine) | Inosine + phosphate ⇌ Hypoxanthine + alpha-D-Ribose 1-phosphate | cytosol | 2.4.2.1, 2.4.2.15 | GMD5S_RS0203955 or GMD5S_RS0203950 | -
Purine-Nucleoside Phosphorylase (Deoxyinosine) | Deoxyinosine + phosphate ⇌ 2-Deoxy-D-ribose 1-phosphate + Hypoxanthine | cytosol | 2.4.2.1, 2.4.2.4 | GMD5S_RS0203950 or GMD5S_RS0203955 | -
Purine-Nucleoside Phosphorylase (Deoxyadenosine) | 2-deoxyadenosine + phosphate ⇌ 2-Deoxy-D-ribose 1-phosphate + Adenine | cytosol | 2.4.2.1 | GMD5S_RS0203950 or GMD5S_RS0203955 | -
Purine-Nucleoside Phosphorylase (Deoxyguanosine) | Deoxyguanosine + phosphate ⇌ 2-Deoxy-D-ribose 1-phosphate + Guanine | cytosol | 2.4.2.1, 2.4.2.4 | GMD5S_RS0203955 or GMD5S_RS0203950 | -
Purine-Nucleoside Phosphorylase (Guanosine) | Guanosine + phosphate ⇌ Guanine + alpha-D-Ribose 1-phosphate | cytosol | 2.4.2.1, 2.4.2.15 | GMD5S_RS0203955 or GMD5S_RS0203950 | -
xanthine phosphoribosyltransferase | 5-Phospho-alpha-D-ribose 1-diphosphate + Xanthine → Diphosphate + Xanthosine 5-phosphate | cytosol | 2.4.2.22, 2.4.2.8 | GMD5S_RS0209295 or GMD5S_RS0208345 | -

Genes: GMD5S_RS0206675, GMD5S_RS0206670, GMD5S_RS0207535, GMD5S_RS0203950, GMD5S_RS0203955, GMD5S_RS0209295, GMD5S_RS0208345